Glyoxylate and dicarboxylate metabolism in Mycobacterium abscessus 5S 0304
Subsystem of AGORA2 Mycobacterium abscessus 5S 0304, a genome-scale metabolic model of Mycobacterium abscessus 5S 0304, version 2.01. It holds 11 reactions and 17 genes.
Reactions are grouped by the subsystem they have in other AGORA2 strains.

- Formate + Nicotinamide adenine dinucleotide => Carbon dioxide + Nicotinamide adenine dinucleotide - reduced in the cytoplasm. Formate Dehydrogenase (EC 1.2.1.2), encoded by HJ82_RS22640 or HJ82_RS00570 or HJ82_RS22645. Rhea 15988; KEGG R00519; MetaNetX MNXR99475.
- Coenzyme A + proton + L-malate <=> Acetyl-CoA + glyoxylate + Water in the cytoplasm. Glyoxylate synthase, reversible (EC 2.3.3.9), encoded by 1001728.3.1210_45.peg. MetaNetX MNXR3388.
- glyoxylate + Water + Nicotinamide adenine dinucleotide => 2 proton + Nicotinamide adenine dinucleotide - reduced + oxalate(2-) in the cytoplasm. Glyoxylate Oxidase, encoded by HJ82_RS01235 or HJ82_RS24535 or HJ82_RS17310 or HJ82_RS06670 or HJ82_RS16725 or HJ82_RS08520 or HJ82_RS06970 or HJ82_RS06380 or HJ82_RS00090 or HJ82_RS00685. MetaNetX MNXR100304.
- 2-phosphonatoglycolate(3-) + Water => glycolate + hydrogenphosphate in the cytoplasm. Phosphoglycolate Phosphatase (EC 3.1.3.18), encoded by HJ82_RS21525. MetaNetX MNXR4193.
- glycolate + O2 => glyoxylate + Hydrogen peroxide in the cytoplasm. Glycolate oxidase (EC 1.1.3.15), encoded by unknown gene and HJ82_RS23670. Rhea 25314; KEGG R00475; MetaNetX MNXR100338.
- glycolate + Ubiquinone-8 => glyoxylate + Ubiquinol-8 in the cytoplasm. Glycolate oxidase (EC 1.1.3.15), encoded by HJ82_RS23670 and unknown genes. MetaNetX MNXR55600.
- glycolate + Menaquinone 8 => glyoxylate + Menaquinol 8 in the cytoplasm. Glycolate oxidase (EC 1.1.3.15), encoded by unknown gene and HJ82_RS23670 and unknown gene. MetaNetX MNXR69173.
- 2-Demethylmenaquinone 8 + glycolate => 2-Demethylmenaquinol 8 + glyoxylate in the cytoplasm. Glycolate oxidase (EC 1.1.3.15), encoded by unknown gene and HJ82_RS23670 and unknown gene. MetaNetX MNXR69174.
- proton + L-tartrate <=> Carbon dioxide + D-glycerate in the cytoplasm. (R,R)-tartrate carboxy-lyase (D-glycerate-forming) (EC 4.1.1.73), encoded by HJ82_RS07275 and HJ82_RS07275. MetaNetX MNXR93735.
- Nicotinamide adenine dinucleotide + L-tartrate <=> proton + Nicotinamide adenine dinucleotide - reduced + Oxaloglycolate in the cytoplasm. tartrate dehydrogenase (EC 1.1.1.93), encoded by HJ82_RS07275 and HJ82_RS07275. MetaNetX MNXR93883.
- Nicotinamide adenine dinucleotide + meso-Tartrate <=> proton + Nicotinamide adenine dinucleotide - reduced + Oxaloglycolate in the cytoplasm. meso-Tartaric acid:NAD+ oxidoreductase (EC 1.1.1.93), encoded by HJ82_RS07275 and HJ82_RS07275. MetaNetX MNXR7120.

Genes: HJ82_RS22640, HJ82_RS00570, HJ82_RS22645, HJ82_RS01235, HJ82_RS24535, HJ82_RS17310, HJ82_RS06670, HJ82_RS16725, HJ82_RS08520, HJ82_RS06970, HJ82_RS06380, HJ82_RS00090, HJ82_RS00685, 1001728.3.1210_45.peg, HJ82_RS23670, HJ82_RS21525, HJ82_RS07275